Unassigned in Pseudomonas alcaliphila 34
Subsystem of AGORA 1.03 Pseudomonas alcaliphila 34, a genome-scale metabolic model of Pseudomonas alcaliphila 34. It holds 6 reactions and 10 genes.

1. Oxaloacetate Decarboxylase (OAADC), EC 1.1.1.38, 1.1.1.40, 4.1.1.3
   proton + Oxaloacetate -> carbon dioxide + pyruvate  (cytosol)
   Genes: g.25866.CDS.2056 or g.25866.CDS.2869 or g.25866.CDS.2588

2. Propanoate:CoA ligase (AMP-forming) irreversible (r0318i)
   ATP + proton + propionate -> Propinol adenylate + Diphosphate  (cytosol)
   Genes: g.25866.CDS.467 or g.25866.CDS.220

3. Propinol Adenylate:Coa Ligase (AMP-Forming) Ec:6.2.1.17 Ec:6.2.1.1 (r0220)
   Propinol adenylate + Coenzyme A <-> AMP + proton + Propanoyl-CoA  (cytosol)
   Genes: g.25866.CDS.220 or g.25866.CDS.467

4. ATP:(R)-Glycerate 3-Phosphotransferase Ec:2.7.1.31 (r0339)
   ATP + D-glycerate -> 3-Phospho-D-glycerate + ADP + proton  (cytosol)
   Genes: g.25866.CDS.4295 or g.25866.CDS.3273 or g.25866.CDS.2686

5. Isocitrate:NADP+ Oxidoreductase (Decarboxylating) Ec:1.1.1.42 (r0422)
   Isocitrate + Nicotinamide adenine dinucleotide phosphate <-> oxalatosuccinate(3-) + proton + Nicotinamide adenine dinucleotide phosphate - reduced  (cytosol)
   Genes: g.25866.CDS.2944 or g.25866.CDS.2397

6. Oxalosuccinate:NADP+ Oxidoreductase (Decarboxylating) Ec:1.1.1.42 (r0082)
   oxalatosuccinate(3-) + proton -> 2-Oxoglutarate + carbon dioxide  (cytosol)
   Genes: g.25866.CDS.2944 or g.25866.CDS.2397

Genes: g.25866.CDS.2056, g.25866.CDS.2869, g.25866.CDS.2588, g.25866.CDS.2944, g.25866.CDS.2397, g.25866.CDS.220, g.25866.CDS.467, g.25866.CDS.4295, g.25866.CDS.3273, g.25866.CDS.2686